Organism: Saccharomyces cerevisiae
Category: Metabolite Pathway / Metabolic

## Reactions and transport
1. Hydrogen Ion + Glycerone phosphate + NADPH => NADP + Glycerol 3-phosphate
2. (2E)-Hexadecenoyl-CoA + Glycerol 3-phosphate => Coenzyme A + 1-palmitoylglycerol 3-phosphate; catalysed by Glycerol-3-phosphate O-acyltransferase (GPT2, SCT1)
3. Palmityl-CoA + 1-palmitoylglycerol 3-phosphate => Coenzyme A + PA(12:0/14:0); catalysed by oleoyl-CoA: lysophosphatidate acyltransferase (LOA1, ALE1, TGL4, SLC1, TGL5)
4. Transport: PA(12:0/14:0) [Mitochondrial Outer Membrane] => PA(12:0/14:0) [Inner Membrane]; transporter: Ups1/Mdm35p heterodimer (UPS1, MDM35)
5. Transport: PA(12:0/14:0) [Endoplasmic Reticulum] => PA(12:0/14:0) [Mitochondrial Outer Membrane]; transporter: ERMES COMPLEX (MMM1, MDM12, MDM10, MDM34)
6. Cytidine triphosphate + Hydrogen Ion + PA(12:0/14:0) => CDP-DG(12:0/14:0) + Pyrophosphate; catalysed by Phosphatidate cytidylyltransferase (CDS1, TAM41); EC 2.7.7.41
7. CDP-DG(12:0/14:0) + Glycerol 3-phosphate => Cytidine monophosphate + PGP(16:0/16:0) + Hydrogen Ion; catalysed by CDP-diacylglycerol--glycerol-3-phosphate 3-phosphatidyltransferase (PGS1); EC 2.7.8.5
8. Water + PGP(16:0/16:0) => PG(16:0/16:0) + Phosphate; catalysed by Phosphatidylglycerophosphatase GEP4, mitochondrial (GEP4); EC 3.1.3.27
9. PG(16:0/16:0) + CDP-DG(16:1(11Z)/26:0) => Cytidine monophosphate + Hydrogen Ion + CL(12:0/14:0/16:1(11Z)/26:0); catalysed by Cardiolipin synthase (CMP-forming) (CRD1); EC 2.7.8.41
10. CL(12:0/14:0/16:1(11Z)/26:0) => CL(12:0/14:0/16:1(11Z)/26:0) (the change is not specified)
11. CL(12:0/14:0/16:1(11Z)/26:0) => 1-MLCL(0:0/16:0/16:0/16:0); catalysed by lipase Cldp1 (CENPK1137D_3078)
12. 1-MLCL(0:0/16:0/16:0/16:0) => 2-MLCL(16:0/16:0/16:0/0:0)
13. 2-MLCL(16:0/16:0/16:0/0:0) => 2-MLCL(16:0/16:0/16:0/0:0) (the change is not specified)
14. 2-MLCL(16:0/16:0/16:0/0:0) => CL(12:0/14:0/16:1(11Z)/26:0); catalysed by transacylase Taz1p (CENPK1137D_1833)

## Proteins
Glycerol-3-phosphate O-acyltransferase 2 (GPT2, P36148); Glycerol-3-phosphate O-acyltransferase 1 (SCT1, P32784); acyl-CoA:lyso-phospholipid acyltransferase (ALE1, Q08548); Probable 1-acyl-sn-glycerol-3-phosphate acyltransferase (SLC1, P33333); Lipase 4 (TGL4, P36165); Lysophosphatidic acid:oleoyl-CoA acyltransferase 1 (LOA1, Q06508); Lipase 5 (TGL5, Q12043); CDP-diacylglycerol--glycerol-3-phosphate 3-phosphatidyltransferase (PGS1, P25578); Phosphatidate cytidylyltransferase, mitochondrial (TAM41, P53230); Phosphatidylglycerophosphatase GEP4, mitochondrial (GEP4, P38812); Protein UPS1, mitochondrial (UPS1, Q05776); Mitochondrial distribution and morphology protein 34 (MDM34, P53083); Phosphatidate cytidylyltransferase (CDS1, P38221); Mitochondrial distribution and morphology protein 35 (MDM35, O60200); Maintenance of mitochondrial morphology protein 1 (MMM1, P41800); Mitochondrial distribution and morphology protein 10 (MDM10, P18409); Mitochondrial distribution and morphology protein 12 (MDM12, Q92328); Cardiolipin synthase (CMP-forming) (CRD1, Q07560); lipase Cldp1 (CENPK1137D_3078, N1P9W4); transacylase Taz1p (CENPK1137D_1833, N1NWI7)

## Metabolites
(2E)-Hexadecenoyl-CoA; 1-MLCL(0:0/16:0/16:0/16:0); 1-palmitoylglycerol 3-phosphate; 2-MLCL(16:0/16:0/16:0/0:0); CDP-DG(12:0/14:0); CDP-DG(16:1(11Z)/26:0); CL(12:0/14:0/16:1(11Z)/26:0); Coenzyme A; Cytidine monophosphate; Cytidine triphosphate; Glycerol 3-phosphate; Glycerone phosphate; Hydrogen Ion; NADP; NADPH; PA(12:0/14:0); PG(16:0/16:0); PGP(16:0/16:0); Palmityl-CoA; Phosphate; Pyrophosphate; Water

## Description
The biosynthesis of cardiolipin (CL) begins in the endoplasmic reticulum. Glycerone phosphate interacts with an NADPH resulting in the release of NADP and glycerol 3-phosphate. Glycerol 3-phosphate reacts with glycerol-3-phosphate O-acyltransferase resulting in the release of 1-acyl-sn-glycerol 3-phosphate (lysophosphatidic acid or LysoPA). The resulting compound reacts with an acyl-CoA via lysophosphatidate acyltransferase, resulting in the release of a phosphatidic acid (PA or 1,2-diacyl-sn-glycerol 3-phosphate). Phosphatidic acid is transported to the mitochondrial outer membrane. Once in, it gets transported into the mitochondrial inner membrane. The phosphatidic acid reacts with cytidine triphosphate through a phosphatidate cytidyltransferase resulting in the release of a CDP-diacylglycerol (CDP-DG). The resulting compound reacts with a glycerol 3-phosphate through a CDP-diacylglycerol-glycerol-3-phosphate 3-phosphatidyltransferase resulting in the release of cytidine monophosphate and phosphatidylglycerophosphate (PGP). PGP reacts with phosphatidylglycerophosphatase GEP4 resulting in the release of phosphatidylglycerol (PG). PG reacts with a CDP-DG through a cardiolipin synthase resulting in the release of CL and cytidine monophosphate. Cardiolipin remodelling begins with the removal of an acyl chain to form 1-monolysocardiolipin (1-MLCL) via the lipase Cld1p. This is followed by the enzyme Taz1p transferring an acyl chain from a phospholipid (e.g. phosphatidylcholine) to reform cardiolipin.

## References
PMID 8196651, PMID 7961476, PMID 15210723, PMID 7476212, PMID 8789261, PMID 9169874, PMID 11544256, PMID 8196765, PMID 24374639, PMID 7608137, PMID 1332308, PMID 8972579, PMID 8203164

Pathway: Cardiolipin Biosynthesis CL(12:0/14:0/16:1(11Z)/26:0) (SMP0005428, PW006226)